One subsystem of Pseudomonas_stutzeri_A1501__SEED_model (zhaoxin1010/zhaoxin), a genome-scale metabolic model of Stutzerimonas stutzeri A1501: 12 reactions and 29 genes.
The model file names no subsystems; reactions are grouped by the subsystem or pathway that their identifiers have in BiGG, VMH, KEGG or MetaCyc, so a group may be only a fragment of its pathway.

1. 3 Hydroxybutanoyl CoA NADP oxidoreductase, EC 1.1.1.36
   NADP + (R)-3-Hydroxybutanoyl-CoA <=> H+ + Acetoacetyl-CoA + NADPH  (cytosol_0)
   Genes: fig|1111.5.peg.3919

2. Glycerate NAD oxidoreductase, EC 1.1.1.60
   NAD + Glycerate <=> Tartronate semialdehyde + H+ + NADH  (cytosol_0)
   Genes: fig|1111.5.peg.1208 or fig|1111.5.peg.3098

3. Glycerate NADP oxidoreductase, EC 1.1.1.60
   NADP + Glycerate <=> Tartronate semialdehyde + H+ + NADPH  (cytosol_0)
   Genes: fig|1111.5.peg.1208 or fig|1111.5.peg.3098

4. Hydroxypyruvate ketol-isomerase, EC 5.3.1.22
   Hydroxypyruvate <=> Tartronate semialdehyde  (cytosol_0)
   Genes: fig|1111.5.peg.3096 or fig|1111.5.peg.1207

5. 4-Hydroxy-2-oxoglutarate glyoxylate-lyase, EC 4.1.1.3
   4-Hydroxy-2-oxoglutarate <=> Pyruvate + Glyoxalate  (cytosol_0)
   Genes: (fig|1111.5.peg.3348 or fig|1111.5.peg.2703) and (fig|1111.5.peg.3348 or fig|1111.5.peg.2703)

6. Glyoxylate carboxy-lyase (dimerizing), EC 4.1.1.47
   H+ + 2 Glyoxalate => Tartronate semialdehyde + CO2  (cytosol_0)
   Genes: fig|1111.5.peg.1206

7. Isocitrate glyoxylate-lyase, EC 4.1.3.1
   Isocitrate <=> Succinate + Glyoxalate  (cytosol_0)
   Genes: fig|1111.5.peg.838

8. hydrogen-peroxide:hydrogen-peroxide oxidoreductase, EC 1.11.1.6
   2 H2O2 => 2 H2O + O2  (cytosol_0)
   Genes: fig|1111.5.peg.1691 or fig|1111.5.peg.458 or fig|1111.5.peg.1989 or fig|1111.5.peg.2082 or fig|1111.5.peg.3401

9. 2-Phosphoglycolate phosphohydrolase, EC 3.1.3.18
   H2O + 2-Phosphoglycolate => H+ + Phosphate + Glycolate  (cytosol_0)
   Genes: fig|1111.5.peg.1934

10. (S)-2-Hydroxy-acid:oxygen 2-oxidoreductase, EC 1.1.3.15
   O2 + Glycolate => Glyoxalate + H2O2  (cytosol_0)
   Genes: unknown gene and fig|1111.5.peg.1768

11. 10-Formyltetrahydrofolate amidohydrolase, EC 3.5.1.10
   10-Formyltetrahydrofolate + H2O => H+ + Tetrahydrofolate + Formate  (cytosol_0)
   Genes: fig|1111.5.peg.161

12. Formate:NAD+ oxidoreductase, EC 1.2.1.2
   NAD + Formate => CO2 + NADH  (cytosol_0)
   Genes: (fig|1111.5.peg.3470 or fig|1111.5.peg.2503) or (fig|1111.5.peg.2437 or fig|1111.5.peg.2626) or (fig|1111.5.peg.2625 or fig|1111.5.peg.2429) or (fig|1111.5.peg.2449 or fig|1111.5.peg.2628 or fig|1111.5.peg.2447 or fig|1111.5.peg.2627) or (fig|1111.5.peg.2504 or fig|1111.5.peg.3308)

Subsystem: Glyoxylate and dicarboxylate metabolism